Nitrogen metabolism - Agrococcus sp. Marseille-Q4369
KEGG pathway agro00910
Organism: Agrococcus sp. Marseille-Q4369 (Prokaryotes > Bacteria > Actinomycetota > Agrococcus)
Projected from a reference pathway through KEGG orthologs, so not all of it need apply to this organism.
Class: Metabolism > Energy metabolism

Reactions
  Ammonia => L-Glutamine. ATP + L-Glutamate + Ammonia <=> ADP + Orthophosphate + L-Glutamine (R00253, EC 6.3.1.2). Catalysed by glutamine synthetase: JSQ78_01765, glnA (JSQ78_01780).
  L-Glutamate <=> Ammonia. L-Glutamate + NADP+ + H2O <=> 2-Oxoglutarate + Ammonia + NADPH + H+ (R00248, EC 1.4.1.13, 1.4.1.4). Catalysed by glutamate dehydrogenase (NADP+): gdhA (JSQ78_10805); glutamate synthase (NADPH) large chain: gltB (JSQ78_02330); glutamate synthase (NADPH) small chain: JSQ78_02335.
  L-Glutamine => L-Glutamate. 2 L-Glutamate + NADP+ <=> L-Glutamine + 2-Oxoglutarate + NADPH + H+ (R00114, EC 1.4.1.13). Catalysed by glutamate synthase (NADPH) large chain: gltB; glutamate synthase (NADPH) small chain: JSQ78_02335.
  CO2 => HCO3-. HCO3- + H+ <=> CO2 + H2O (R10092, EC 4.2.1.1). Catalysed by carbonic anhydrase: JSQ78_08625.
